One subsystem of ZS_bin_12_pep (JianfengLiu1/Biohydrogen_GEMs_iMeta), a genome-scale metabolic model of an organism or community that the file does not name: 12 reactions and 12 genes.
The model file names no subsystems; reactions are grouped by the subsystem or pathway that their identifiers have in BiGG, VMH, KEGG or MetaCyc, so a group may be only a fragment of its pathway.

reaction | equation | compartment | EC | gene rule | PMID
Alanyl aminopeptidase (cys-gly) | Cys Gly + H2O => L-Cysteine + Glycine | cytosol | 3.4.11.1, 3.4.11.2, 3.4.11.23, 3.4.13.-, 3.4.13.18 | ZS_bin_12_GM001493 or ZS_bin_12_GM001917 or (ZS_bin_12_GM000714 and ZS_bin_12_GM001917) | -
Cysteine Desulfhydrase | L-Cysteine + H2O => Hydrogen sulfide + Ammonium + Pyruvate | cytosol | 4.4.1.1, 4.4.1.28, 4.4.1.8 | ZS_bin_12_GM000264 | -
Cysteine synthase | O-Acetyl-L-serine + Hydrogen sulfide => Acetate + L-Cysteine + H+ | cytosol | 2.5.1.47, 2.5.1.65 | ZS_bin_12_GM000213 or ZS_bin_12_GM001912 | -
Cysteine transaminase | 2-Oxoglutarate + L-Cysteine => L-Glutamate + Mercaptopyruvate | cytosol | 2.6.1.1, 2.6.1.3 | ZS_bin_12_GM002257 | -
Cysteine synthase | O-Acetyl-L-serine + Hydrogen sulfide => Acetate + L-Cysteine + H+ | cytosol | 2.5.1.47, 2.5.1.65 | ZS_bin_12_GM001912 | -
D-cysteine desulfhydrase | D-Cysteine + H2O => Hydrogen sulfide + Ammonium + Pyruvate | cytosol | 4.4.1.15 | ZS_bin_12_GM000264 | -
Sulfate adenyltransferase | ATP + GTP + H2O + Sulfate => Adenosine 5'-phosphosulfate + GDP + Phosphate + Diphosphate | cytosol | 2.7.7.4 | ZS_bin_12_GM000454 | -
Adenylyl-sulfate kinase | Adenosine 5'-phosphosulfate + ATP => ADP + H+ + 3'-Phosphoadenylyl sulfate | cytosol | 2.7.1.25 | ZS_bin_12_GM000455 or (ZS_bin_12_GM000454 and ZS_bin_12_GM000455) | -
Phosphoadenylyl-sulfate reductase (thioredoxin) | 3'-Phosphoadenylyl sulfate + Reduced thioredoxin => 2 H+ + Adenosine 3',5'-bisphosphate + Sulfite + Oxidized thioredoxin | cytosol | 1.8.4.8 | ZS_bin_12_GM002312 | -
3',5'-bisphosphate nucleotidase | H2O + Adenosine 3',5'-bisphosphate => AMP + Phosphate | cytosol | 3.1.3.7, 3.1.3.97 | ZS_bin_12_GM001540 | -
Serine O-acetyltransferase | Acetyl-CoA + L-Serine <=> O-Acetyl-L-serine + CoA | cytosol | 2.3.1.30 | ZS_bin_12_GM000655 | -
Cysteine synthase  Thiosulfate | O-Acetyl-L-serine + Reduced thioredoxin + Thiosulfate => Acetate + L-Cysteine + H+ + Sulfite + Oxidized thioredoxin | cytosol | 2.5.1.47, 2.5.1.49, 4.2.99.8 | ZS_bin_12_GM001912 | -

Subsystem: Cysteine Metabolism